Model Exported from COBRA Toolbox (emilpaulitz/PCM): Purine metabolism
Organism: Arabidopsis thaliana
32 reactions and 56 genes.

- (2S)-2-[5-amino-1-(5-O-phosphonato-beta-D-ribosyl)imidazole-4-carboxamido]succinate => Fumarate + 5-amino-1-(5-phospho-D-ribosyl)imidazole-4-carboxamide in the chloroplast. 1-(5'-phosphoribosyl)-5-amino-4-(N-succinocarboxamide)-imidazole AMP-lyase (EC 4.3.2.2), no gene assigned.
- Adenosine 5-triphosphate + Formate + 5-phosphoribosylglycineamide => Adenosine 5-diphosphate + Orthophosphate + H+, proton + 5-phosphoribosyl-formylglycinamide in the chloroplast. formate:N1-(5-phospho-beta-D-ribosyl)glycinamide ligase (ADP-forming) (EC 6.3.1.21), encoded by GRMZM2G155626_T01.CDS. Evidence and GPR from Uniprot or BRENDA
- Adenosine 5-triphosphate + Adenosine 5-monophosphate <=> 2 Adenosine 5-diphosphate in the chloroplast. ATP:AMP phosphotransferase (EC 2.7.4.3), encoded by LOC110883352.
- Adenosine 5-triphosphate + H+, proton + IDP <=> Adenosine 5-diphosphate + ITP in the chloroplast. ATP:IDP phosphotransferase (EC 2.7.4.6), encoded by LOC110915759.
- Adenosine 5-triphosphate + GMP <=> Adenosine 5-diphosphate + Guanosine diphosphate + 2 H+, proton in the chloroplast. ATP:GMP phosphotransferase (EC 2.7.4.8), encoded by AT3G06200. Imported from aragem model, gpr from Uniprot
- Adenosine 5-diphosphate + Thioredoxin => H2O, water + dADP + Thioredoxin disulfide in the chloroplast. 2'-deoxyadenosine 5'-diphosphate:oxidized-thioredoxin 2'-oxidoreductase (EC 1.17.4.1), no gene assigned. Evidence and GPR from Uniprot or BRENDA
- Diphosphate, Pyrophosphate + Glutamate + 5-phospho-beta-D-ribosylaminium <=> H2O, water + Glutamine + 5-Phosphoribosyl 1-pyrophosphate in the chloroplast. 5-phosphoribosylamine:diphosphate phospho-alpha-D-ribosyltransferase (glutamate-amidating) (EC 2.4.2.14), encoded by LOC110921245 or lcl_NC_035443.2_prot_XP_022011533.1_3863 or lcl_NC_035443.2_prot_XP_022011539.1_3864 or lcl_NC_035443.2_prot_XP_022011549.2_3865 or lcl_NC_035449.2_prot_XP_035842740.1_2576 or lcl_NC_035449.2_prot_XP_035842741.1_2577 or lcl_NC_035449.2_prot_XP_035842742.1_2578.
- H2O, water + Inosine 5-Monophosphate <=> 5-Formamidoimidazole-4-carboxamide ribotide in the chloroplast. IMP 1,2-hydrolase (decyclizing) (EC 3.5.4.10), encoded by LOC110898870 or lcl_NC_035445.2_prot_XP_022001419.1_2457.
- H2O, water + Adenosine 5-triphosphate => Diphosphate, Pyrophosphate + Adenosine 5-monophosphate + H+, proton in the chloroplast. ATP pyrophosphohydrolase (EC 3.1.4.1, 3.6.1.8, 3.6.1.9), no gene assigned.
- Diphosphate, Pyrophosphate + Adenosine 5-monophosphate <=> 5-Phosphoribosyl 1-pyrophosphate + Adenine in the chloroplast. AMP:diphosphate phospho-D-ribosyltransferase (EC 2.4.2.7), encoded by APT1.
- H2O, water + Adenosine 5-monophosphate => Orthophosphate + Adenosine in the chloroplast. adenosine 5'-monophosphate phosphohydrolase (EC 3.1.3.5), encoded by GRMZM2G044819_T01.CDS or GRMZM2G044819_T02.CDS or GRMZM2G044819_T03.CDS. Evidence and GPR from Uniprot or BRENDA
- Adenosine 5-triphosphate + Adenosine => Adenosine 5-diphosphate + Adenosine 5-monophosphate + H+, proton in the chloroplast. ATP:adenosine 5'-phosphotransferase (EC 2.7.1.20), encoded by GRMZM2G144245_T01.CDS or GRMZM2G051842_T01.CDS or GRMZM2G171400_T01.CDS or GRMZM2G473104_T01.CDS or GRMZM2G072091_T01.CDS or GRMZM2G121128_T01.CDS or GRMZM2G051842_T02.CDS. Evidence and GPR from Uniprot or BRENDA
- H2O, water + Adenosine 5-monophosphate + H+, proton => Ammonia + Inosine 5-Monophosphate in the chloroplast. AMP aminohydrolase (EC 3.5.4.17, 3.5.4.6), encoded by Potri.006G102000 or Potri.016G119300 or Potri.010G034800. Evidence and GPR from Uniprot or BRENDA
- Guanosine triphosphate + Aspartate + Inosine 5-Monophosphate => Orthophosphate + Guanosine diphosphate + 2 H+, proton + adenylo-succinate in the chloroplast. IMP_L-Aspartate ligase (EC 6.3.4.4), encoded by LOC110864955 or LOC110912570 or lcl_NC_035438.2_prot_XP_021969821.1_1780.
- H+, proton + 5-amino-1-(5-phosphonato-D-ribosyl)imidazolium-4-carboxylate <=> CO2, carbon dioxide + 5-Aminoimidazole ribonucleotide in the chloroplast. 1-(5-phospho-D-ribosyl)-5-amino-4-imidazolecarboxylate carboxy-lyase (EC 4.1.1.21), encoded by LOC110936856 or LOC110941521.
- Adenosine 5-triphosphate + 3 H+, proton + Adenosine 5-phosphosulfate => Adenosine 5-diphosphate + 3'-Phosphoadenylyl sulfate in the chloroplast. ATP:adenylylsulfate 3'-phosphotransferase (EC 2.7.1.25), encoded by APK or APK4 or AKN2. Imported from aragem model, gpr from Uniprot
- Adenosine 5-triphosphate + H+, proton + dGDP => Adenosine 5-diphosphate + dGTP in the chloroplast. ATP:dGDP phosphotransferase (EC 2.7.4.6), encoded by NDPK3 or NDPK2 or AT4G23900.
- alpha-D-Ribose 1-phosphate <=> 2 H+, proton + D-Ribose 5-phosphate in the chloroplast. D-Ribose 1,5-phosphomutase (EC 5.4.2.2), encoded by PGM.
- Guanosine diphosphate + 3 H+, proton + Thioredoxin => H2O, water + dGDP + Thioredoxin disulfide in the chloroplast. 2'-deoxyguanosine 5'-diphosphate:oxidized-thioredoxin 2'-oxidoreductase (EC 1.17.4.1), no gene assigned. Evidence and GPR from Uniprot or BRENDA
- H2O, water + Guanosine triphosphate => Orthophosphate + Guanosine diphosphate + H+, proton in the chloroplast. GTP phosphohydrolase (EC 3.6.1.5, 3.6.5.1, 3.6.5.2, 3.6.5.3), encoded by OtCpg00250. Imported from aragem model, gpr from Uniprot
- H2O, water + Guanosine 3',5'-bis(diphosphate) <=> Diphosphate, Pyrophosphate + Guanosine diphosphate + H+, proton in the chloroplast. guanosine-3',5'-bis(diphosphate) 3'-diphosphohydrolase (EC 3.1.7.2), encoded by GRMZM2G086714_T01.CDS or GRMZM2G106931_T01.CDS. Evidence and GPR from Uniprot or BRENDA
- H2O, water + NAD+ + H+, proton + Inosine 5-Monophosphate <=> NADH + Xanthosine 5'-phosphate in the chloroplast. IMP:NAD+ oxidoreductase (EC 1.1.1.205), encoded by GRMZM2G035042_T01.CDS. Evidence and GPR from Uniprot or BRENDA
- H2O, water + Adenosine 5-triphosphate + Glutamine + Xanthosine 5'-phosphate => Diphosphate, Pyrophosphate + Adenosine 5-monophosphate + Glutamate + 2 H+, proton + GMP in the chloroplast. xanthosine-5'-phosphate:L-glutamine amido-ligase (AMP-forming) (EC 6.3.5.2), encoded by GRMZM2G029573_T02.CDS or GRMZM2G029573_T03.CDS or GRMZM2G029573_T04.CDS or GRMZM2G147450_T03.CDS or GRMZM2G147450_T01.CDS or GRMZM2G147450_T02.CDS or GRMZM2G029573_T01.CDS. Evidence and GPR from Uniprot or BRENDA
- Adenosine 5-triphosphate + H+, proton + Guanosine => Adenosine 5-diphosphate + GMP in the chloroplast. ATP:guanosine 5'-phosphotransferase (EC 2.7.1.73), no gene assigned. Evidence and GPR from Uniprot or BRENDA
- H2O, water + GMP => Orthophosphate + 2 H+, proton + Guanosine in the chloroplast. guanosine 5'-monophosphate phosphohydrolase (EC 3.1.3.5), encoded by GRMZM2G044819_T01.CDS or GRMZM2G044819_T02.CDS or GRMZM2G044819_T03.CDS. Evidence and GPR from Uniprot or BRENDA
- Adenosine 5-triphosphate + Ammonia + Xanthosine 5'-phosphate => Diphosphate, Pyrophosphate + Adenosine 5-monophosphate + 2 H+, proton + GMP in the chloroplast. xanthosine-5'-phosphate:ammonia ligase (AMP-forming) (EC 6.3.5.2), no gene assigned. Evidence and GPR from Uniprot or BRENDA
- Adenosine 5-triphosphate + Guanosine diphosphate => Adenosine 5-diphosphate + Guanosine triphosphate in the chloroplast. ATP:GDP phosphotransferase (EC 2.7.4.6), encoded by LOC110915759.
- Adenosine 5-triphosphate + Guanosine triphosphate => Adenosine 5-monophosphate + Guanosine 3'-diphosphate 5'-triphosphate in the chloroplast. ATP:GTP 3'-diphosphotransferase (EC 2.7.6.5), encoded by RSH3 or CRSH or RSH2 or RSH1. Imported from aragem model, gpr from Uniprot
- H2O, water + ADP-ribose => Adenosine 5-monophosphate + 4 H+, proton + D-Ribose 5-phosphate in the chloroplast. ADP-ribose ribophosphohydrolase (EC 3.6.1.13, 3.6.1.21, 3.6.1.53), encoded by NUDX23 or NUDX14. Imported from aragem model, gpr from Uniprot
- H2O, water + ADP-ribose => Adenosine 5-monophosphate + 2 H+, proton + alpha-D-Ribose 1-phosphate in the chloroplast. rxn01375 (EC 3.6.1.21), encoded by NUDX14. Imported from aragem model, gpr from Uniprot
- adenylo-succinate => Adenosine 5-monophosphate + Fumarate in the chloroplast. N6-(1,2-dicarboxyethyl)AMP AMP-lyase (fumarate-forming) (EC 4.3.2.2), no gene assigned.
- Adenosine 5-triphosphate + dADP => Adenosine 5-diphosphate + dATP in the chloroplast. ATP:dADP phosphotransferase (EC 2.7.4.6), encoded by LOC110915759.